Riboflavin metabolism in Lachnospiraceae bacterium TF01-11 / [Clostridium] sp. CAG:122 (metagenomic species pangenome msp_0175)
Subsystem of Gut microbiome atlas model msp_0175, a genome-scale metabolic model of Lachnospiraceae bacterium TF01-11 / [Clostridium] sp. CAG:122 (metagenomic species pangenome msp_0175). It holds 10 reactions.
The model file names no subsystems; reactions are grouped by the subsystem or pathway that their identifiers have in BiGG, VMH, KEGG or MetaCyc, so a group may be only a fragment of its pathway.

1. GTP 7,8-8,9-dihydrolase (pyrophosphate-forming) (rxn00300), EC 3.5.4.25
   3 H2O + GTP -> PPi + Formate + H+ + 2,5-Diamino-6-(5'-phosphoribosylamino)-4-pyrimidineone  (cytosol)

2. 2,5-Diamino-6-hydroxy-4-(5-phosphoribosylamino)-pyrimidine (rxn02475), EC 3.5.4.26
   H2O + H+ + 2,5-Diamino-6-(5'-phosphoribosylamino)-4-pyrimidineone -> NH3 + 5-Amino-6--5-phosphoribosylaminouracil  (cytosol)

3. 5-amino-6-(5-phosphoribitylamino)uracil:NADP+ 1'-oxidoreductase (rxn02474), EC 1.1.1.193
   NADPH + H+ + 5-Amino-6--5-phosphoribosylaminouracil -> NADP + 5-Amino-6--5-phosphoribitylaminouracil  (cytosol)

4. pyrimidine phosphatase (rxn05039), EC 3.1.3.-
   H2O + 5-Amino-6--5-phosphoribitylaminouracil -> Phosphate + H+ + 4--1-D-Ribitylamino-5-aminouracil  (cytosol)

5. 6,7-Dimethyl-8-(1-D-ribityl)lumazine:6,7-dimethyl-8-(1-D-ribityl) (rxn03080), EC 2.5.1.9
   4--1-D-Ribitylamino-5-aminouracil + 3-4-dihydroxy-2-butanone4-phosphate <-> 2 H2O + Phosphate + H+ + 6-7-Dimethyl-8--1-D-ribityllumazine  (cytosol)

6. 6,7-Dimethyl-8-(1-D-ribityl)lumazine:6,7-dimethyl-8-(1-D-ribityl) (rxn00048), EC 2.5.1.9
   2 6-7-Dimethyl-8--1-D-ribityllumazine -> Riboflavin + 4--1-D-Ribitylamino-5-aminouracil  (cytosol)

7. ATP:riboflavin 5'-phosphotransferase (rxn00392), EC 2.7.1.26
   ATP + Riboflavin -> ADP + FMN  (cytosol)

8. ATP:FMN adenylyltransferase (rxn00122), EC 2.7.7.2
   ATP + FMN -> PPi + FAD  (cytosol)

9. Riboflavin-5-phosphate phosphohydrolase (acid optimum) (rxn00391), EC 3.1.3.2
   H2O + FMN -> Phosphate + H+ + Riboflavin  (cytosol)

10. 3,4-Dihydroxy-2-butanone 4-phosphate synthase (rxn05040), EC 4.1.99.12
   D-Ribulose5-phosphate -> Formate + H+ + 3-4-dihydroxy-2-butanone4-phosphate  (cytosol)